KBase model GCF_000008765.1: Lysine degradation
Organism: Clostridium acetobutylicum ATCC 824
4 reactions and 4 genes.
The model file names no subsystems; reactions are grouped by the subsystem or pathway that their identifiers have in BiGG, VMH, KEGG or MetaCyc, so a group may be only a fragment of its pathway.

1. L-lysine carboxy-lyase (cadaverine-forming), EC 4.1.1.18
   L-Lysine + H+ → CO2 + Cadaverine  (cytosol)
   Genes: CA_C2338
   KEGG R00462

2. 6-Amino-2-oxohexanoate cyclation
   2-Oxo-6-aminocaproate → H2O + H+ + delta1-Piperideine-2-carboxylate  (cytosol)
   KEGG R04175

3. Butanoyl-CoA:(acceptor) 2,3-oxidoreductase, EC 1.3.1.44, 1.3.8.1
   NADH + H+ + Crotonyl-CoA → NAD + Butyryl-CoA  (cytosol)
   Genes: CA_C2711
   KEGG R01171

4. Butanoyl-CoA:acetoacetate CoA-transferase, EC 2.8.3.9
   Butyryl-CoA + Acetoacetate ⇌ Butyrate + Acetoacetyl-CoA  (cytosol)
   Genes: CA_P0163 or CA_P0164
   KEGG R01365